# De Novo Triacylglycerol Biosynthesis TG(i-21:0/8:0/15:0) (PW166287)

Organism: Bos taurus
Category: Metabolic
Propagated by homology from PW041964

## Summary
A triglyceride (TG, triacylglycerol, TAG, or triacylglyceride) is an ester derived from glycerol and three fatty acids. Triglycerides are the main constituents of body fat in humans and other animals, as well as vegetable fat. They are also present in the blood to enable the bidirectional transference of adipose fat and blood glucose from the liver, and are a major component of human skin oils. (Wikipedia) De novo biosynthesis of triglycerides is also known as the phosphatidic acid pathway, and it is mainly associated with the liver and adipose tissue. All membrane-localized enzymes are coloured dark green in the image. First, dihydroxyacetone phosphate (or glycerone phosphate) from glycolysis is used by the cytosolic enzyme glycerol-3-phosphate dehydrogenase [NAD(+)] to synthesize sn-glycerol 3-phosphate. Second, the mitochondrial outer membrane enzyme glycerol-3-phosphate acyltransferase esterifies an acyl-group to the sn-1 position of sn-glycerol 3-phosphate to form 1-acyl-sn-glycerol 3-phosphate (lysophosphatidic acid or LPA). The next three steps are localized to the endoplasmic reticulum membrane. The enzyme 1-acyl-sn-glycerol-3-phosphate acyltransferase converts LPA into phosphatidic acid (1,2-diacyl-sn-glycerol 3-phosphate) by esterifying an acyl-group to the sn-2 position of the glycerol backbone. Next, magnesium-dependent phosphatidate phosphatase catalyzes the conversion of phosphatidic acid into diacylglycerol. Last, the enzyme diacylglycerol O-acyltransferase synthesizes triacylglycerol from diacylglycerol and a fatty acyl-CoA.

## Reactions among these elements
1. Dihydroxyacetone phosphate + NADH => Glycerol 3-phosphate + NAD; catalysed by Glycerol-3-phosphate dehydrogenase [NAD(+)], cytoplasmic (GPD1)
2. Isoheneicosanoyl-CoA + Glycerol 3-phosphate => Coenzyme A + LysoPA(i-21:0/0:0); catalysed by Glycerol-3-phosphate acyltransferase (GNPAT)
3. LysoPA(i-21:0/0:0) + Octanoyl-CoA => Coenzyme A + PA(i-21:0/8:0); catalysed by 1-Acyl-sn-glycerol-3-phosphate acyltransferase
4. PA(i-21:0/8:0) + Water => DG(i-21:0/8:0/0:0) + Phosphate; catalysed by Phosphatidate phosphatase
5. DG(i-21:0/8:0/0:0) + Pentadecanoyl-CoA => TG(i-21:0/8:0/15:0) + Coenzyme A; catalysed by Diacylglycerol O-acyltransferase

## Proteins
Glycerol-3-phosphate dehydrogenase [NAD(+)], cytoplasmic (GPD1, Q5EA88)

## Metabolites
Coenzyme A; DG(i-21:0/8:0/0:0); Dihydroxyacetone phosphate; Glycerol 3-phosphate; Hydrogen Ion; Isoheneicosanoyl-CoA; LysoPA(i-21:0/0:0); NAD; NADH; Octanoyl-CoA; PA(i-21:0/8:0); Pentadecanoyl-CoA; Phosphate; TG(i-21:0/8:0/15:0); Water